Pathway: Biosynthesis of nucleotide sugars - Bacillus xiamenensis
KEGG pathway bxi01250
Organism: Bacillus xiamenensis (Prokaryotes > Bacteria > Bacilli > Bacillus)
Projected from a reference pathway through KEGG orthologs, so not all of it need apply to this organism.
Class: Pathway map

UDP-MurNAc biosynthesis, Fru-6P => UDP-MurNAc (module M00995, complete in this genome):
1. D-Fructose 6-phosphate => D-Glucosamine 6-phosphate. L-Glutamine + D-Fructose 6-phosphate <=> L-Glutamate + D-Glucosamine 6-phosphate (R00768, EC 2.6.1.16). Catalysed by glutamine---fructose-6-phosphate transaminase (isomerizing): BK049_07120.
2. D-Glucosamine 6-phosphate => alpha-D-Glucosamine 1-phosphate. alpha-D-Glucosamine 1-phosphate <=> D-Glucosamine 6-phosphate (R02060, EC 5.4.2.10). Catalysed by phosphoglucosamine mutase: BK049_07125.
3. alpha-D-Glucosamine 1-phosphate => N-Acetyl-alpha-D-glucosamine 1-phosphate. Acetyl-CoA + alpha-D-Glucosamine 1-phosphate <=> CoA + N-Acetyl-alpha-D-glucosamine 1-phosphate (R05332, EC 2.3.1.157). Catalysed by bifunctional UDP-N-acetylglucosamine pyrophosphorylase / glucosamine-1-phosphate N-acetyltransferase: BK049_07910.
4. N-Acetyl-alpha-D-glucosamine 1-phosphate => UDP-N-acetyl-alpha-D-glucosamine. UTP + N-Acetyl-alpha-D-glucosamine 1-phosphate <=> Diphosphate + UDP-N-acetyl-alpha-D-glucosamine (R00416, EC 2.7.7.23). Catalysed by bifunctional UDP-N-acetylglucosamine pyrophosphorylase / glucosamine-1-phosphate N-acetyltransferase: BK049_07910.
5. UDP-N-acetyl-alpha-D-glucosamine => UDP-N-acetyl-3-(1-carboxyvinyl)-D-glucosamine. Phosphoenolpyruvate + UDP-N-acetyl-alpha-D-glucosamine <=> UDP-N-acetyl-3-(1-carboxyvinyl)-D-glucosamine + Orthophosphate (R00660, EC 2.5.1.7). Catalysed by UDP-N-acetylglucosamine 1-carboxyvinyltransferase: BK049_10125, BK049_10285.
6. UDP-N-acetyl-3-(1-carboxyvinyl)-D-glucosamine => UDP-N-acetylmuramate. UDP-N-acetylmuramate + NAD+ <=> UDP-N-acetyl-3-(1-carboxyvinyl)-D-glucosamine + NADH + H+ (R03191, EC 1.3.1.98). Catalysed by UDP-N-acetylmuramate dehydrogenase: BK049_00990. Alternatively: UDP-N-acetylmuramate + NADP+ <=> UDP-N-acetyl-3-(1-carboxyvinyl)-D-glucosamine + NADPH + H+ (R03192, EC 1.3.1.98). Catalysed by UDP-N-acetylmuramate dehydrogenase: BK049_00990.

dTDP-L-Rha biosynthesis, Glc-1P => dTDP-L-Rha (module M00793, complete in this genome):
1. D-Glucose 1-phosphate => dTDP-glucose. dTTP + D-Glucose 1-phosphate <=> Diphosphate + dTDP-glucose (R02328, EC 2.7.7.24). Catalysed by glucose-1-phosphate thymidylyltransferase: BK049_09770.
2. dTDP-glucose => dTDP-4-oxo-6-deoxy-D-glucose. dTDP-glucose <=> dTDP-4-oxo-6-deoxy-D-glucose + H2O (R06513, EC 4.2.1.46). Catalysed by dTDP-glucose 4,6-dehydratase: BK049_09775.
3. dTDP-4-oxo-6-deoxy-D-glucose <=> dTDP-4-dehydro-beta-L-rhamnose (R06514, EC 5.1.3.13). Catalysed by dTDP-4-dehydrorhamnose 3,5-epimerase: BK049_09785.
4. dTDP-4-dehydro-beta-L-rhamnose => dTDP-L-rhamnose. dTDP-L-rhamnose + NADP+ <=> dTDP-4-dehydro-beta-L-rhamnose + NADPH + H+ (R02777, EC 1.1.1.133). Catalysed by dTDP-4-dehydrorhamnose reductase: BK049_09780.

UDP-Glc biosynthesis, Glc => UDP-Glc (module M00549, complete in this genome):
1. alpha-D-Glucose => alpha-D-Glucose 6-phosphate. ATP + alpha-D-Glucose <=> ADP + alpha-D-Glucose 6-phosphate (R01786, EC 2.7.1.2). Catalysed by glucokinase: BK049_15850.
2. alpha-D-Glucose 6-phosphate => D-Glucose 1-phosphate. D-Glucose 1-phosphate <=> alpha-D-Glucose 6-phosphate (R00959, EC 5.4.2.2). Catalysed by phosphoglucomutase: BK049_03495.
3. D-Glucose 1-phosphate => UDP-glucose. UTP + D-Glucose 1-phosphate <=> Diphosphate + UDP-glucose (R00289, EC 2.7.7.9). Catalysed by UTP--glucose-1-phosphate uridylyltransferase: BK049_10745, BK049_17875.

UDP-Gal biosynthesis, Gal => UDP-Gal (module M00554, complete in this genome):
1. alpha-D-Galactose => alpha-D-Galactose 1-phosphate. ATP + alpha-D-Galactose <=> ADP + alpha-D-Galactose 1-phosphate (R01092, EC 2.7.1.6). Catalysed by galactokinase: BK049_09580.
2. alpha-D-Galactose 1-phosphate => UDP-alpha-D-galactose. UDP-glucose + alpha-D-Galactose 1-phosphate <=> D-Glucose 1-phosphate + UDP-alpha-D-galactose (R00955, EC 2.7.7.12). Catalysed by UDPglucose--hexose-1-phosphate uridylyltransferase: BK049_09590.

CDP-Abe biosynthesis, Glc-1P => CDP-Abe (module M01030, partly present):
1. D-Glucose 1-phosphate => CDP-glucose. CTP + D-Glucose 1-phosphate <=> Diphosphate + CDP-glucose (R00956, EC 2.7.7.33). Catalysed by glucose-1-phosphate cytidylyltransferase: BK049_04540.
2. CDP-glucose => CDP-4-dehydro-6-deoxy-D-glucose. CDP-glucose <=> CDP-4-dehydro-6-deoxy-D-glucose + H2O (R02426, EC 4.2.1.45). Catalysed by CDP-glucose 4,6-dehydratase: BK049_04535.
3. CDP-4-dehydro-6-deoxy-D-glucose => CDP-4-dehydro-3,6-dideoxy-D-glucose. Reaction R03391 or R03392. No gene is listed for this step.
4. CDP-4-dehydro-3,6-dideoxy-D-glucose => CDP-abequose. Reaction R08711. No gene is listed for this step.

Further reactions:
* D-Fructose 6-phosphate <=> D-Mannose 6-phosphate. D-Mannose 6-phosphate <=> D-Fructose 6-phosphate (R00772, EC 5.3.1.8). Catalysed by mannose-6-phosphate isomerase: BK049_10695.
* dTDP-4-amino-4,6-dideoxy-D-galactose => dTDP-4-acetamido-4,6-dideoxy-alpha-D-galactose. Acetyl-CoA + dTDP-4-amino-4,6-dideoxy-D-galactose <=> CoA + dTDP-4-acetamido-4,6-dideoxy-alpha-D-galactose (R10142, EC 2.3.1.210). Catalysed by dTDP-4-amino-4,6-dideoxy-D-galactose acyltransferase: BK049_09750.
* UDP-glucose => UDP-glucuronate. UDP-glucose + H2O + 2 NAD+ <=> UDP-glucuronate + 2 NADH + 2 H+ (R00286, EC 1.1.1.22). Catalysed by UDPglucose 6-dehydrogenase: BK049_10490, BK049_10805.
* UDP-N-acetyl-alpha-D-glucosamine <=> UDP-N-acetyl-D-mannosamine (R00420, EC 5.1.3.14). Catalysed by UDP-N-acetylglucosamine 2-epimerase (non-hydrolysing): BK049_10750.
* UDP-glucose <=> UDP-alpha-D-galactose (R00291, EC 5.1.3.2). Catalysed by UDP-glucose 4-epimerase: BK049_09585, BK049_10810.
* alpha-D-Glucose 6-phosphate <=> D-Fructose 6-phosphate (R13199, EC 5.3.1.9). Catalysed by glucose-6-phosphate isomerase: BK049_12945.
* D-Fructose => D-Fructose 6-phosphate. ATP + D-Fructose <=> ADP + D-Fructose 6-phosphate (R00760, EC 2.7.1.4). Catalysed by fructokinase: BK049_06880, BK049_12025.

Modules complete in this genome:
* UDP-Glc biosynthesis, Glc => UDP-Glc (M00549)
* UDP-Gal biosynthesis, Gal => UDP-Gal (M00554)
* dTDP-L-Rha biosynthesis, Glc-1P => dTDP-L-Rha (M00793)
* UDP-GlcNAc biosynthesis, prokaryotes, Fru-6P => UDP-GlcNAc (M00909)
* UDP-MurNAc biosynthesis, Fru-6P => UDP-MurNAc (M00995)
